Nitrogen metabolism in Cryptobacterium curtum DSM 15641
Subsystem of AGORA 1.03 Cryptobacterium curtum DSM 15641, a genome-scale metabolic model of Cryptobacterium curtum DSM 15641. It holds 4 reactions and 3 genes.

- 2 H+ [extracellular space] + 3 Menaquinol 8 [cytosol] + Nitrite [extracellular space] -> 2 H2O [extracellular space] + 3 Menaquinone 8 [cytosol] + Ammonium [extracellular space]. Ammonia-forming cytochrome c nitrite reductase, periplasmic (Menaquinol), encoded by 469378.4.peg.1005 and 469378.4.peg.1006.
- 2 H+ [extracellular space] + Nitrite [extracellular space] + 3 Ubiquinol-8 [cytosol] -> 2 H2O [extracellular space] + Ammonium [extracellular space] + 3 Ubiquinone-8 [cytosol]. Ammonia-forming cytochrome c nitrite reductase, periplasmic (Ubiquinol), encoded by 469378.4.peg.1005 and 469378.4.peg.1006.
- 2 H+ [cytosol] + Nitrate [cytosol] + Ubiquinol-8 [cytosol] -> H2O [cytosol] + 2 H+ [extracellular space] + Nitrite [cytosol] + Ubiquinone-8 [cytosol]. Nitrate reductase (Ubiquinol-8), encoded by unknown gene and g.1643.peg.998 and unknown genes.
- 2 H+ [cytosol] + Menaquinol 8 [cytosol] + Nitrate [cytosol] -> H2O [cytosol] + 2 H+ [extracellular space] + Menaquinone 8 [cytosol] + Nitrite [cytosol]. Nitrate reductase (Menaquinol-8), encoded by unknown gene and g.1643.peg.998 and unknown genes.

Genes: 469378.4.peg.1005, 469378.4.peg.1006, g.1643.peg.998